O-Antigen nucleotide sugar biosynthesis - Escherichia coli W
KEGG pathway elw00541
Organism: Escherichia coli W (Prokaryotes > Bacteria > Enterobacteria > Escherichia)
Projected from a reference pathway through KEGG orthologs, so not all of it need apply to this organism.
Class: Metabolism > Glycan biosynthesis and metabolism

dTDP-D-Fuc4NAc biosynthesis, Glc-1P => dTDP-D-Fuc4NAc (module M01025, complete in this genome)
1) D-Glucose 1-phosphate => dTDP-glucose. dTTP + D-Glucose 1-phosphate <=> Diphosphate + dTDP-glucose (R02328, EC 2.7.7.24). Catalysed by glucose-1-phosphate thymidylyltransferase: rffH (ECW_m4087).
2) dTDP-glucose => dTDP-4-oxo-6-deoxy-D-glucose. dTDP-glucose <=> dTDP-4-oxo-6-deoxy-D-glucose + H2O (R06513, EC 4.2.1.46). Catalysed by dTDP-glucose 4,6-dehydratase: rffG (ECW_m4086).
3) dTDP-4-oxo-6-deoxy-D-glucose => dTDP-4-amino-4,6-dideoxy-D-galactose. dTDP-4-amino-4,6-dideoxy-D-galactose + 2-Oxoglutarate <=> dTDP-4-oxo-6-deoxy-D-glucose + L-Glutamate (R04438, EC 2.6.1.59). Catalysed by dTDP-4-amino-4,6-dideoxygalactose transaminase: rffA (ECW_m4089).
4) dTDP-4-amino-4,6-dideoxy-D-galactose => dTDP-4-acetamido-4,6-dideoxy-alpha-D-galactose. Acetyl-CoA + dTDP-4-amino-4,6-dideoxy-D-galactose <=> CoA + dTDP-4-acetamido-4,6-dideoxy-alpha-D-galactose (R10142, EC 2.3.1.210). Catalysed by dTDP-4-amino-4,6-dideoxy-D-galactose acyltransferase: rffC (ECW_m4088).

GDP-L-Fuc biosynthesis, GDP-Man => GDP-L-Fuc (module M01016, complete in this genome)
1) GDP-mannose => GDP-4-dehydro-6-deoxy-D-mannose. GDP-mannose <=> GDP-4-dehydro-6-deoxy-D-mannose + H2O (R00888, EC 4.2.1.47). Catalysed by GDPmannose 4,6-dehydratase: gmd (ECW_m2210).
2) GDP-4-dehydro-6-deoxy-D-mannose => GDP-L-fucose. GDP-L-fucose + NADP+ <=> GDP-4-dehydro-6-deoxy-D-mannose + NADPH + H+ (R05692, EC 1.1.1.271). Catalysed by GDP-L-fucose synthase: fcl (ECW_m2209).

UDP-ManNAcA biosynthesis, UDP-GlcNAc => UDP-ManNAcA (module M01014, complete in this genome)
1) UDP-N-acetyl-alpha-D-glucosamine <=> UDP-N-acetyl-D-mannosamine (R00420, EC 5.1.3.14). Catalysed by UDP-N-acetylglucosamine 2-epimerase (non-hydrolysing): rffE (ECW_m4084).
2) UDP-N-acetyl-D-mannosamine => UDP-N-acetyl-D-mannosaminouronate. UDP-N-acetyl-D-mannosamine + 2 NAD+ + H2O <=> UDP-N-acetyl-D-mannosaminouronate + 2 NADH + 2 H+ (R03317, EC 1.1.1.336). Catalysed by UDP-N-acetyl-D-mannosaminuronic acid dehydrogenase: rffD (ECW_m4085).

Further reactions
UDP-glucose => UDP-glucuronate. UDP-glucose + H2O + 2 NAD+ <=> UDP-glucuronate + 2 NADH + 2 H+ (R00286, EC 1.1.1.22). Catalysed by UDPglucose 6-dehydrogenase: ugd (ECW_m2188).
D-Mannose 1-phosphate <=> GDP-mannose. GTP + D-Mannose 1-phosphate <=> Diphosphate + GDP-mannose (R00885, EC 2.7.7.13). Catalysed by mannose-1-phosphate guanylyltransferase: cpsB (ECW_m2206), manC (ECW_m2191).
D-Glucose 1-phosphate <=> UDP-glucose. UTP + D-Glucose 1-phosphate <=> Diphosphate + UDP-glucose (R00289, EC 2.7.7.9). Catalysed by UTP--glucose-1-phosphate uridylyltransferase: galU (ECW_m1328), galF (ECW_m2199).
N-Acetyl-alpha-D-glucosamine 1-phosphate => UDP-N-acetyl-alpha-D-glucosamine. UTP + N-Acetyl-alpha-D-glucosamine 1-phosphate <=> Diphosphate + UDP-N-acetyl-alpha-D-glucosamine (R00416, EC 2.7.7.23). Catalysed by bifunctional UDP-N-acetylglucosamine pyrophosphorylase / glucosamine-1-phosphate N-acetyltransferase: glmU (ECW_m4033).

Other genes on the map
galE (ECW_m0814): UDP-galactose-4-epimerase [K01784; EC 5.1.3.2]
ECW_m2193: putative UDP-glucosamine-4-epimerase [K01784; EC 5.1.3.2]
manA (ECW_m1778): mannose-6-phosphate isomerase [K01809; EC 5.3.1.8]
manB (ECW_m2190): phosphomannomutase [K01840; EC 5.4.2.8]
cpsG (ECW_m2205): phosphomannomutase [K01840; EC 5.4.2.8]

Modules complete in this genome
CMP-KDO biosynthesis, ribulose-5P => CMP-KDO (M00063)
ADP-LDmanHep biosynthesis, sedoheptulose-7P => ADP-LDmanHep (M00064)
Und-P-alpha-L-Ara4N biosynthesis, UDP-Glc => UDP-L-Ara4FN => Und-P-alpha-L-Ara4N (M00761)
GDP-L-Fuc biosynthesis, GDP-Man => GDP-L-Fuc (M01016)
UDP-ManNAcA biosynthesis, UDP-GlcNAc => UDP-ManNAcA (M01014)
dTDP-D-Fuc4NAc biosynthesis, Glc-1P => dTDP-D-Fuc4NAc (M01025)
